# Cardiolipin Biosynthesis CL(10:0/11:0/a-17:0/i-17:0) (SMP0176210)

Organism: Homo sapiens
Category: Metabolic

## Reactions among these elements
1. Dihydroxyacetone phosphate + NADH => Glycerol 3-phosphate + NAD; enzyme: Glycerol-3-phosphate dehydrogenase [NAD(+)], cytoplasmic (GPD1)
2. Decanoyl-CoA + Glycerol 3-phosphate => Coenzyme A + LysoPA(10:0/0:0); enzyme: Glycerol-3-phosphate acyltransferase (GPAM), glycerol-3-phosphate acyltransferase

## Proteins
Glycerol-3-phosphate dehydrogenase [NAD(+)], cytoplasmic (GPD1, P21695); 1-Acyl-sn-glycerol-3-phosphate acyltransferase epsilon (AGPAT5, Q9NUQ2); Phosphatidate cytidylyltransferase 2 (CDS2, O95674); CDP-diacylglycerol--glycerol-3-phosphate 3-phosphatidyltransferase, mitochondrial (PGS1, Q32NB8); Phosphatidylglycerophosphatase and protein-tyrosine phosphatase 1 (PTPMT1, Q8WUK0); Cardiolipin synthase (CRLS1, Q9UJA2)

## Metabolites
CDP-DG(a-17:0/i-17:0); Cytidine monophosphate; Cytidine triphosphate; Decanoyl-CoA; Dihydroxyacetone phosphate; Glycerol 3-phosphate; LysoPA(10:0/0:0); NAD; NADH; PG(16:0/16:0); Undecanoyl-CoA

## Summary
Cardiolipin (CL) is an important component of the inner mitochondrial membrane where it constitutes about 20% of the total lipid composition. It is essential for the optimal function of numerous enzymes that are involved in mitochondrial energy metabolism (Wikipedia). Cardiolipin biosynthesis occurs mainly in the mitochondria, but there also exists an alternative synthesis route for CDP-diacylglycerol that takes place in the endoplasmic reticulum. This second route may supplement this pathway. All membrane-localized enzymes are coloured dark green in the image. First, dihydroxyacetone phosphate (or glycerone phosphate) from glycolysis is used by the cytosolic enzyme glycerol-3-phosphate dehydrogenase [NAD(+)] to synthesize sn-glycerol 3-phosphate. Second, the mitochondrial outer membrane enzyme glycerol-3-phosphate acyltransferase esterifies an acyl-group to the sn-1 position of sn-glycerol 3-phosphate to form 1-acyl-sn-glycerol 3-phosphate (lysophosphatidic acid or LPA). Third, the enzyme 1-acyl-sn-glycerol-3-phosphate acyltransferase converts LPA into phosphatidic acid (PA or 1,2-diacyl-sn-glycerol 3-phosphate) by esterifying an acyl-group to the sn-2 position of the glycerol backbone. PA is then transferred to the inner mitochondrial membrane to continue cardiolipin synthesis. Fourth, magnesium-dependent phosphatidate cytidylyltransferase catalyzes the conversion of PA into CDP-diacylglycerol. Fifth, CDP-diacylglycerol--glycerol-3-phosphate 3-phosphatidyltransferase synthesizes phosphatidylglycerophosphate (PGP). Sixth, phosphatidylglycerophosphatase and protein-tyrosine phosphatase dephosphorylates PGP to form phosphatidylglycerol (PG). Last, cardiolipin synthase catalyzes the synthesis of cardiolipin by transferring a phosphatidyl group from a second CDP-diacylglycerol to PG. It requires a divalent metal cation cofactor.

## References
PMID 16678169, PMID 21173190, PMID 22409430, PMID 16460752, PMID 24549054, PMID 7772607, PMID 14702039, PMID 17974005